Pathway: Inositol phosphate metabolism - Salmonella enterica subsp. enterica serovar Typhimurium 14028S
KEGG pathway seo00562
Organism: Salmonella enterica subsp. enterica serovar Typhimurium 14028S (Prokaryotes > Bacteria > Enterobacteria > Salmonella)
Genes are placed on KEGG's reference pathway by orthology. The organism may not use every step.
Class: Metabolism > Carbohydrate metabolism

Reactions
1D-myo-Inositol 3-phosphate => myo-Inositol. 1D-myo-Inositol 3-phosphate + H2O <=> myo-Inositol + Orthophosphate (R01187, EC 3.1.3.25). Catalysed by myo-inositol-1(or 4)-monophosphatase: suhB (STM14_3124).
Inositol 1-phosphate => myo-Inositol. Inositol 1-phosphate + H2O <=> myo-Inositol + Orthophosphate (R01185, EC 3.1.3.25). Catalysed by myo-inositol-1(or 4)-monophosphatase: suhB.
myo-Inositol <=> 2,4,6/3,5-Pentahydroxycyclohexanone. myo-Inositol + NAD+ <=> 2,4,6/3,5-Pentahydroxycyclohexanone + NADH + H+ (R01183, EC 1.1.1.18). Catalysed by myo-inositol 2-dehydrogenase / D-chiro-inositol 1-dehydrogenase: STM14_5317, STM14_5324.
2,4,6/3,5-Pentahydroxycyclohexanone <=> 3D-3,5/4-Trihydroxycyclohexane-1,2-dione. 2,4,6/3,5-Pentahydroxycyclohexanone <=> 3D-3,5/4-Trihydroxycyclohexane-1,2-dione + H2O (R02782, EC 4.2.1.44). Catalysed by inosose dehydratase: STM14_5316.
5-Deoxy-D-glucuronate <=> 2-Deoxy-5-keto-D-gluconic acid (R08503, EC 5.3.1.30). Catalysed by 5-deoxy-glucuronate isomerase: STM14_5311.
2-Deoxy-5-keto-D-gluconic acid => 2-Deoxy-5-keto-D-gluconic acid 6-phosphate. 2-Deoxy-5-keto-D-gluconic acid + ATP <=> 2-Deoxy-5-keto-D-gluconic acid 6-phosphate + ADP (R05661, EC 2.7.1.92). Catalysed by 5-dehydro-2-deoxygluconokinase: STM14_5321.
3-Oxopropanoate => Acetyl-CoA. 3-Oxopropanoate + CoA + NAD+ <=> Acetyl-CoA + CO2 + NADH + H+ (R00705, EC 1.2.1.18, 1.2.1.27). Catalysed by malonate-semialdehyde dehydrogenase (acetylating) / methylmalonate-semialdehyde dehydrogenase: STM14_5312.
3-Oxopropanoate => Acetyl-CoA. 3-Oxopropanoate + CoA + NADP+ <=> Acetyl-CoA + CO2 + NADPH + H+ (R00706, EC 1.2.1.18). Catalysed by malonate-semialdehyde dehydrogenase (acetylating) / methylmalonate-semialdehyde dehydrogenase: STM14_5312.
Glycerone phosphate => D-Glyceraldehyde 3-phosphate. D-Glyceraldehyde 3-phosphate <=> Glycerone phosphate (R01015, EC 5.3.1.1). Catalysed by triosephosphate isomerase (TIM): tpiA (STM14_4906).
myo-Inositol 4-phosphate => myo-Inositol. myo-Inositol 4-phosphate + H2O <=> myo-Inositol + Orthophosphate (R01186, EC 3.1.3.25). Catalysed by myo-inositol-1(or 4)-monophosphatase: suhB.
1D-chiro-Inositol <=> 1-Keto-D-chiro-inositol. 1D-chiro-Inositol + NAD+ <=> 1-Keto-D-chiro-inositol + NADH + H+ (R09951, EC 1.1.1.369). Catalysed by myo-inositol 2-dehydrogenase / D-chiro-inositol 1-dehydrogenase: STM14_5317, STM14_5324.
1-Keto-D-chiro-inositol <=> 2,4,6/3,5-Pentahydroxycyclohexanone (R09952, EC 5.3.99.11). Catalysed by 2-keto-myo-inositol isomerase: STM14_5319, STM14_5326.
